One subsystem of iOpol_ita (iAMB-RWTH-Aachen/Opol-GSMM), a genome-scale metabolic model of an organism or community that the file does not name: 11 reactions.
The model file names no subsystems; reactions are grouped by the subsystem or pathway that their identifiers have in BiGG, VMH, KEGG or MetaCyc, so a group may be only a fragment of its pathway.

reaction | equation | compartment | EC | gene rule | PMID
Pytosphingosine 1-phosphate transport into ER | Phytosphingosine 1-phosphate [cytosol] => Phytosphingosine 1-phosphate [endoplasmic reticulum] | several | - | - | -
sph1p transport | Sphinganine 1-phosphate [cytosol] => Sphinganine 1-phosphate [endoplasmic reticulum] | several | - | - | -
Ergosterol transport, ER | Ergosterol [endoplasmic reticulum] <=> Ergosterol [cytosol] | several | - | - | -
Ergosta-5,6,22,24,(28)-tetraen-3beta-ol endoplamic reticular transport | Ergosta-5,7,22,24,(28)-tetraen-3beta-ol [cytosol] <=> Ergosta-5,7,22,24,(28)-tetraen-3beta-ol [endoplasmic reticulum] | several | - | - | -
H2O endoplasmic reticulum transport | H2O [cytosol] <=> H2O [endoplasmic reticulum] | several | - | - | -
O2  transport, endoplasmic reticulum | Oxygen [cytosol] <=> Oxygen [endoplasmic reticulum] | several | - | - | -
Squalene-2,3-epoxide endoplamic reticular transport | (S)-2,3-Epoxysqualene [endoplasmic reticulum] <=> (S)-2,3-Epoxysqualene [cytosol] | several | - | - | -
squalene endoplamic reticular transport | Squalene [cytosol] <=> Squalene [endoplasmic reticulum] | several | - | - | -
COA transporter, endoplasmic reticulum | CoA [endoplasmic reticulum] <=> CoA [cytosol] | several | - | - | -
h2o2 transport (diffusion) | H2O2 [endoplasmic reticulum] <=> H2O2 [cytosol] | several | - | - | -
H+ transport to ER | H+ [cytosol] <=> H+ [endoplasmic reticulum] | several | - | - | -

Subsystem: Transport, Endoplasmic Reticular